AGORA2 Staphylococcus aureus M0927: Inositol phosphate metabolism
Organism: Staphylococcus aureus M0927
3 reactions and 1 gene.

reaction | equation | compartment | EC | gene rule | PMID
MI1PP: Myo-Inositol 1-Phosphatase | H2O + 1D-myo-inositol 1-phosphate(2-) → myo-inositol + phosphate | cytosol | 3.1.3.25 | B470_RS12580 | -
MI3PP: Myo-Inositol 3-Phosphatase | H2O + 1D-myo-inositol 3-phosphate(2-) → myo-inositol + phosphate | cytosol | 3.1.3.25 | B470_RS12580 | -
MI4PP: Myo-Inositol 4-Phosphatase | H2O + 1D-myo-inositol 4-phosphate(2-) → myo-inositol + phosphate | cytosol | 3.1.3.25 | B470_RS12580 | -